blankName (saracardoso/Metabolic_Models): Fatty acid biosynthesis
Organism: Homo sapiens
62 reactions and 22 genes.

reaction | equation | compartment | EC | gene rule | PMID
MAR00709 | H2O + palmitoyl-CoA → CoA + H+ + palmitate | peroxisome | 3.1.2.2, 3.1.2.22 | ACOT7 or ACOT2 or PPT1 or BAAT or ACOT4 or ACOT1 or ACOT6 or PPT2 or EGFL8 | 10092594, 6151837 Closed in the default model.
MAR02172 | dodecanoyl-[ACP] + H2O → [ACP] + H+ + lauric acid | cytosol | 3.1.2.14, 3.1.2.21 | OLAH or FASN | - Closed in the default model.
MAR02150 | [ACP] + acetyl-CoA → acetyl-[ACP] + CoA | cytosol | 2.3.1.85 | FASN | 11750882, 4452359, 6137188, 7567999, 7834997, 8962082 Closed in the default model.
MAR02151 | [ACP] + malonyl-CoA → CoA + malonyl-[ACP] | cytosol | 2.3.1.85, 2.3.1.39 | MCAT or FASN | 11750882, 12882974, 4452359, 6137188, 7567999, 7834997, 8962082 Closed in the default model.
MAR02322: 3-Oxoacyl-Acp Synthase, Mitochondrial Polyunsaturated Fatty Acid Biosynthesis | H+ + hexadecanoyl-[ACP] + malonyl-[ACP] → [ACP] + CO2 + 3-Oxostearoyl-ACP | cytosol | 2.3.1.85 | OXSM | 11750882, 4452359, 6137188, 7567999, 7834997, 8962082 Closed in the default model.
MAR02323: Fatty Acid Synthase Polyunsaturated Fatty Acid Biosynthesis | H+ + NADPH + 3-Oxostearoyl-ACP → NADP+ + 3-Hydroxystearoyl-ACP | cytosol | 2.3.1.85 | FASN | 11750882, 4452359, 6137188, 7567999, 7834997, 8962082 Closed in the default model.
MAR02325: Fatty Acid Synthase Polyunsaturated Fatty Acid Biosynthesis | 3-Hydroxystearoyl-ACP → H2O + (2E)-Octadecenoyl-ACP | cytosol | 2.3.1.85 | FASN | 7567999 Closed in the default model.
MAR02327: Fatty Acid Synthase Polyunsaturated Fatty Acid Biosynthesis | H+ + NADPH + (2E)-Octadecenoyl-ACP → NADP+ + Stearoyl-ACP | cytosol | 2.3.1.85 | FASN | 7567999 Closed in the default model.
MAR02329: Oleoyl-Acp Hydrolase | H2O + Stearoyl-ACP → [ACP] + H+ + stearate | cytosol | 2.3.1.85 | OLAH | 7567999 Closed in the default model.
MAR02177 | H2O + tetradecanoyl-[ACP] → [ACP] + H+ + myristic acid | cytosol | 3.1.2.14, 2.3.1.85 | OLAH or FASN | - Closed in the default model.
MAR02182 | H2O + hexadecanoyl-[ACP] → [ACP] + H+ + palmitate | cytosol | 3.1.2.14, 2.3.1.85 | OLAH or FASN | 7567999 Closed in the default model.
MAR11305: Fas180 | 3 H+ + malonyl-CoA + 2 NADPH + palmitate → CO2 + CoA + H2O + 2 NADP+ + stearate | cytosol | 2.7.1.91 | - | 22041191 Closed in the default model.
MAR02248 | H2O + tridecanoyl-[ACP] → [ACP] + H+ + tridecylic acid | cytosol | 3.1.2.14, 2.3.1.85 | OLAH or FASN | - Closed in the default model.
MAR02253 | H2O + pentadecanoyl-[ACP] → [ACP] + H+ + pentadecylic acid | cytosol | 3.1.2.14, 2.3.1.85 | OLAH or FASN | - Closed in the default model.
MAR02258 | H2O + heptadecanoyl-[ACP] → [ACP] + H+ + margaric acid | cytosol | 3.1.2.14, 2.3.1.85 | OLAH or FASN | - Closed in the default model.
MAR00145: Fatty Acyl Coenzyme A Desaturase (N-C18:2CoA -> N-C18:3CoA) | H+ + linolenoyl-CoA + NADH + O2 → (6Z,9Z,12Z,15Z)-octadecatetraenoyl-CoA + 2 H2O + NAD+ | cytosol | 1.14.19.1 | FADS2 | -
MAR00745: Fatty-Acyl Coenzyme A Elongation (N-C20:4CoA) | (6Z,9Z,12Z,15Z)-octadecatetraenoyl-CoA + 5 H+ + malonyl-CoA + 4 NADPH + O2 → (8Z,11Z,14Z,17Z)-eicosatetraenoyl-CoA + CO2 + CoA + 3 H2O + 4 NADP+ | cytosol | 2.3.1.86 | ELOVL5 or ELOVL4 or ELOVL6 or ELOVL2 | 11138005, 15189125 Closed in the default model.
MAR00186: Fatty Acyl Coenzyme A Desaturase (N-C20:4CoA -> N-C20:5CoA) | (8Z,11Z,14Z,17Z)-eicosatetraenoyl-CoA + H+ + NADH + O2 → (5Z,8Z,11Z,14Z,17Z)-eicosapentaenoyl-CoA + 2 H2O + NAD+ | cytosol | 1.14.19.1 | FADS1 | - Closed in the default model.
MAR00749: Fatty-Acyl Coenzyme A Elongation (N-C20:5CoA) | (5Z,8Z,11Z,14Z,17Z)-eicosapentaenoyl-CoA + 5 H+ + malonyl-CoA + 4 NADPH + O2 → (7Z,10Z,13Z,16Z,19Z)-docosapentaenoyl-CoA + CO2 + CoA + 3 H2O + 4 NADP+ | cytosol | 2.3.1.86 | ELOVL5 or ELOVL4 or ELOVL6 or ELOVL2 | 11138005, 15189125 Closed in the default model.
MAR00152: Fatty Acyl Coenzyme A Desaturase (N-C18:2CoA -> N-C18:3CoA) | H+ + linoleoyl-CoA + NADH + O2 → gamma-linolenoyl-CoA + 2 H2O + NAD+ | cytosol | 1.14.99.25 | FADS2 or FADS1 | - Closed in the default model.
MAR00743: Fatty-Acyl Coenzyme A Elongation (N-C18:3CoA) | gamma-linolenoyl-CoA + 5 H+ + malonyl-CoA + 4 NADPH + O2 → CO2 + CoA + dihomo-gamma-linolenoyl-CoA + 3 H2O + 4 NADP+ | cytosol | 2.3.1.86 | ELOVL5 or ELOVL4 or ELOVL6 or ELOVL2 | 11138005, 15189125 Closed in the default model.
MAR00181: Fatty Acyl Coenzyme A Desaturase (N-C20:3CoA -> N-C20:4CoA) | dihomo-gamma-linolenoyl-CoA + H+ + NADH + O2 → arachidonyl-CoA + 2 H2O + NAD+ | cytosol | 1.14.19.1 | FADS1 | - Closed in the default model.
MAR00747: Fatty-Acyl Coenzyme A Elongation (N-C20:4CoA) | arachidonyl-CoA + 5 H+ + malonyl-CoA + 4 NADPH + O2 → (7Z,10Z,13Z,16Z)-docosatetraenoyl-CoA + CO2 + CoA + 3 H2O + 4 NADP+ | cytosol | 2.3.1.86 | ELOVL5 or ELOVL4 or ELOVL6 or ELOVL2 | 11138005, 15189125 Closed in the default model.
MAR00205: Fatty Acyl Coenzyme A Desaturase (N-C22:4CoA -> N-C22:5CoA) | H+ + NADH + O2 + (7Z,10Z,13Z,16Z)-docosatetraenoyl-CoA → (4Z,7Z,10Z,13Z,16Z)-docosapentaenoyl-CoA + 2 H2O + NAD+ | peroxisome | 1.14.19.1 | - | -
MAR00218: Fatty Acyl Coenzyme A Desaturase (N-C22:5CoA -> N-C22:6CoA) | H+ + NADH + O2 + (7Z,10Z,13Z,16Z,19Z)-docosapentaenoyl-CoA → (4Z,7Z,10Z,13Z,16Z,19Z)-docosahexaenoyl-CoA + 2 H2O + NAD+ | peroxisome | 1.14.19.1 | - | - Closed in the default model.
MAR01036: Fatty Acyl Coenzyme A Synthase (N-C8:0CoA), Lumped Reaction | acetyl-CoA + 9 H+ + 3 malonyl-CoA + 6 NADPH → 3 CO2 + 3 CoA + 3 H2O + 6 NADP+ + octanoyl-CoA | cytosol | 2.3.1.86 | FASN | 11756679, 15507492, 2669958 Closed in the default model.
MAR01012: Fatty Acyl Coenzyme A Synthase (N-C10:0CoA) | 3 H+ + malonyl-CoA + 2 NADPH + octanoyl-CoA → CO2 + CoA + decanoyl-CoA + H2O + 2 NADP+ | cytosol | 2.3.1.86 | - | 11756679, 15507492, 2669958 Closed in the default model.
MAR01019: Fatty-Acyl Coenzyme A Synthase (N-C12:0CoA) | decanoyl-CoA + 3 H+ + malonyl-CoA + 2 NADPH → CO2 + CoA + H2O + lauroyl-CoA + 2 NADP+ | cytosol | 2.3.1.86 | - | 11756679, 15507492 Closed in the default model.
MAR01024: Fatty-Acyl Coenzyme A Synthase (N-C14:0CoA) | 3 H+ + lauroyl-CoA + malonyl-CoA + 2 NADPH → CO2 + CoA + H2O + myristoyl-CoA + 2 NADP+ | cytosol | 2.3.1.86 | - | 11756679, 15507492, 2669958 Closed in the default model.
MAR01031: Fatty-Acyl Coenzyme A Synthase (N-C16:0CoA) | 3 H+ + malonyl-CoA + myristoyl-CoA + 2 NADPH → CO2 + CoA + H2O + 2 NADP+ + palmitoyl-CoA | cytosol | 2.3.1.86 | - | 11756679, 15507492, 2669958 Closed in the default model.
MAR00144: Palmitoyl Coenzyme A Desaturase (N-C16:0CoA -> N-C16:1CoA) | H+ + NADH + O2 + palmitoyl-CoA → 2 H2O + NAD+ + palmitoleoyl-CoA | cytosol | 1.14.19.1 | SCD | 14967823 Closed in the default model.
MAR03618: RE3241C | H+ + malonyl-CoA + palmitoleoyl-CoA → CO2 + CoA + 3-Oxo-Cis-9-Octadecenoyl Coenzyme A | cytosol | 2.3.1.16 | ELOVL5 or ELOVL4 or ELOVL6 or ELOVL2 | 10970790 Closed in the default model.
MAR03620: RE3242C | H+ + NADPH + 3-Oxo-Cis-9-Octadecenoyl Coenzyme A → NADP+ + 3(S)-Hydroxy-Cis-9-Octadecenoyl Coenzyme A | cytosol | 2.3.1.16 | - | 10970790 Closed in the default model.
MAR03623: RE3243C | 3(S)-Hydroxy-Cis-9-Octadecenoyl Coenzyme A → H2O + Trans,Cis-2,9-Octadecadienoyl Coenzyme A | cytosol | 4.2.1.17 | - | 10970790, 11567032, 2114179 Closed in the default model.
MAR03745: RE3244C | H+ + NADPH + Trans,Cis-2,9-Octadecadienoyl Coenzyme A → NADP+ + oleoyl-CoA | cytosol | 5.1.99.4 | - | 10970790 Closed in the default model.
MAR00149: Fatty Acyl Coenzyme A Desaturase (N-C18:1CoA -> N-C18:2CoA) | H+ + NADH + O2 + oleoyl-CoA → (6Z,9Z)-octadecadienoyl-CoA + 2 H2O + NAD+ | cytosol | 1.14.99.25 | FADS2 | - Closed in the default model.
MAR01032: Fatty-Acyl Coenzyme A Synthase (N-C18:0CoA) | 3 H+ + malonyl-CoA + 2 NADPH + palmitoyl-CoA → CO2 + CoA + H2O + 2 NADP+ + stearoyl-CoA | cytosol | 2.3.1.86 | - | 11756679, 15507492, 2669958 Closed in the default model.
MAR00146: Stearoyl Coenzyme A Desaturase (N-C18:0CoA -> N-C18:1CoA) | H+ + NADH + O2 + stearoyl-CoA → 2 H2O + NAD+ + oleoyl-CoA | cytosol | 1.14.19.1 | SCD | 14967823
MAR00147: Stearoyl Coenzyme A Desaturase (N-C18:0CoA -> N-C18:1CoA) | H+ + NADH + O2 + stearoyl-CoA → 2 H2O + NAD+ + 11-Octadecenoyl Coenzyme A | cytosol | 1.14.19.1 | SCD | 14967823
MAR00150: Fatty Acyl Coenzyme A Desaturase (N-C18:1CoA -> N-C18:2CoA) | H+ + NADH + O2 + 11-Octadecenoyl Coenzyme A → (6Z,9Z)-octadecadienoyl-CoA + 2 H2O + NAD+ | cytosol | 1.14.19.1 | FADS2 | - Closed in the default model.
MAR00148: Stearoyl Coenzyme A Desaturase (N-C18:0CoA -> N-C18:1CoA) | H+ + NADH + O2 + stearoyl-CoA → (2E)-octadecenoyl-CoA + 2 H2O + NAD+ | cytosol | 1.14.19.1 | SCD | 14967823 Closed in the default model.
MAR00151: Fatty Acyl Coenzyme A Desaturase (N-C18:1CoA -> N-C18:2CoA) | (2E)-octadecenoyl-CoA + H+ + NADH + O2 → (6Z,9Z)-octadecadienoyl-CoA + 2 H2O + NAD+ | cytosol | 1.14.99.25 | FADS2 | -
MAR09938: Desaturation of Myristic Acid to 9-Tetradecenoic Acid | H+ + myristoyl-CoA + NADH + O2 → 2 H2O + NAD+ + Tetradecenoyl Coenzyme A (N-C14:1) | cytosol | 1.14.19.1 | FADS2 | - Closed in the default model.
MAR01471: B-Ketoacyl Synthetase (Palmitate, N-C16:0) | acetyl-CoA + 20 H+ + 7 malonyl-CoA + 14 NADPH → 7 CO2 + 8 CoA + 6 H2O + 14 NADP+ + palmitate | cytosol | 2.3.1.85 | - | 11756679, 15507492, 2669958 Closed in the default model.
MAR02185: (3R)-3-Hydroxytetradecanoyl-[Acyl-Carrier-Protein]:NADP+ Oxidoreductase Fatty Acid Biosynthesis | HMA + NADP+ → 3-oxotetradecanoyl-[ACP] + H+ + NADPH | cytosol | 2.3.1.85 | FASN | 11750882, 4452359, 6137188, 7567999, 7834997, 8962082 Closed in the default model.
MAR02494: RE0569E | H+ + malonyl-CoA + eicosanoyl-CoA → CO2 + CoA + 3-oxodocosanoyl-CoA | extracellular | - | LOXL2 | 10479480 Closed in the default model.
MAR03619: RE3241R | H+ + malonyl-CoA + palmitoleoyl-CoA → CO2 + CoA + 3-Oxo-Cis-9-Octadecenoyl Coenzyme A | endoplasmic reticulum | 2.3.1.16 | ELOVL5 or ELOVL1 or ELOVL6 or ELOVL2 | 10970790
MAR03621: RE3242R | H+ + NADPH + 3-Oxo-Cis-9-Octadecenoyl Coenzyme A ⇌ NADP+ + 3(S)-Hydroxy-Cis-9-Octadecenoyl Coenzyme A | endoplasmic reticulum | 4.2.1.17 | ELOVL1 | 10970790
MAR03624: RE3243R | 3(S)-Hydroxy-Cis-9-Octadecenoyl Coenzyme A ⇌ H2O + Trans,Cis-2,9-Octadecadienoyl Coenzyme A | endoplasmic reticulum | 4.2.1.17 | ELOVL1 | 10970790, 11567032, 2114179
MAR03749: RE3244R | H+ + NADPH + Trans,Cis-2,9-Octadecadienoyl Coenzyme A ⇌ NADP+ + oleoyl-CoA | endoplasmic reticulum | - | ELOVL1 | 10970790
MAR03604: RE3224R | H+ + malonyl-CoA + oleoyl-CoA → CO2 + CoA + 3-oxo-11-cis-eicosenoyl-CoA | endoplasmic reticulum | - | ELOVL5 or ELOVL1 or ELOVL6 or ELOVL2 | 10970790
MAR03607: RE3227R | H+ + NADPH + 3-oxo-11-cis-eicosenoyl-CoA ⇌ NADP+ + 3(S)-hydroxy-11-cis-eicosenoyl-CoA | endoplasmic reticulum | - | ELOVL1 | 10970790
MAR03608: RE3228R | 3(S)-hydroxy-11-cis-eicosenoyl-CoA ⇌ H2O + trans,cis-2,11-eicosadienoyl-CoA | endoplasmic reticulum | - | ELOVL1 | 10970790
MAR03609: RE3229R | H+ + NADPH + trans,cis-2,11-eicosadienoyl-CoA ⇌ (11Z)-eicosenoyl-CoA + NADP+ | endoplasmic reticulum | - | ELOVL1 | 10970790
MAR03605: RE3225R | (11Z)-eicosenoyl-CoA + H+ + malonyl-CoA → CO2 + CoA + 3-oxo-13cis-docosenoyl-CoA | endoplasmic reticulum | - | ELOVL5 or ELOVL1 or ELOVL6 or ELOVL2 | 10970790
MAR03610: RE3230R | H+ + NADPH + 3-oxo-13cis-docosenoyl-CoA ⇌ NADP+ + 3(S)-hydroxy-13-cis-docosenoyl-CoA | endoplasmic reticulum | - | ELOVL1 | 10970790
MAR03611: RE3231R | 3(S)-hydroxy-13-cis-docosenoyl-CoA ⇌ H2O + trans,cis-2,13-docosadienoyl-CoA | endoplasmic reticulum | - | ELOVL1 | 10970790
MAR03612: RE3232R | H+ + NADPH + trans,cis-2,13-docosadienoyl-CoA ⇌ (13Z)-docosenoyl-CoA + NADP+ | endoplasmic reticulum | - | ELOVL1 | 10970790
MAR03606: RE3226R | (13Z)-docosenoyl-CoA + H+ + malonyl-CoA → CO2 + CoA + 3-oxo-cis-15-tetracosaenoyl-CoA | endoplasmic reticulum | - | ELOVL5 or ELOVL1 or ELOVL6 or ELOVL2 | 10970790
MAR03615: RE3234R | H+ + NADPH + 3-oxo-cis-15-tetracosaenoyl-CoA ⇌ NADP+ + 3(S)-hydroxy-cis-15-tetracosaenoyl-CoA | endoplasmic reticulum | 1.1.1.35 | ELOVL1 | 10970790
MAR03616: RE3235R | 3(S)-hydroxy-cis-15-tetracosaenoyl-CoA ⇌ H2O + trans,cis-2,15-tetracosadienoyl-CoA | endoplasmic reticulum | 1.1.1.35 | ELOVL1 | 10970790
MAR03617: RE3236R | H+ + NADPH + trans,cis-2,15-tetracosadienoyl-CoA ⇌ (15Z)-tetracosenoyl-CoA + NADP+ | endoplasmic reticulum | - | ELOVL1 | 10970790